De Novo Triacylglycerol Biosynthesis TG(a-25:0/a-13:0/10:0) (SMP0039112, PW040016)

Organism: Homo sapiens
Category: Metabolic

Summary
A triglyceride (TG, triacylglycerol, TAG, or triacylglyceride) is an ester derived from glycerol and three fatty acids. Triglycerides are the main constituents of body fat in humans and other animals, as well as vegetable fat. They are also present in the blood to enable the bidirectional transference of adipose fat and blood glucose from the liver, and are a major component of human skin oils. (Wikipedia) De novo biosynthesis of triglycerides is also known as the phosphatidic acid pathway, and it is mainly associated with the liver and adipose tissue. All membrane-localized enzymes are coloured dark green in the image. First, dihydroxyacetone phosphate (or glycerone phosphate) from glycolysis is used by the cytosolic enzyme glycerol-3-phosphate dehydrogenase [NAD(+)] to synthesize sn-glycerol 3-phosphate. Second, the mitochondrial outer membrane enzyme glycerol-3-phosphate acyltransferase esterifies an acyl-group to the sn-1 position of sn-glycerol 3-phosphate to form 1-acyl-sn-glycerol 3-phosphate (lysophosphatidic acid or LPA). The next three steps are localized to the endoplasmic reticulum membrane. The enzyme 1-acyl-sn-glycerol-3-phosphate acyltransferase converts LPA into phosphatidic acid (1,2-diacyl-sn-glycerol 3-phosphate) by esterifying an acyl-group to the sn-2 position of the glycerol backbone. Next, magnesium-dependent phosphatidate phosphatase catalyzes the conversion of phosphatidic acid into diacylglycerol. Last, the enzyme diacylglycerol O-acyltransferase synthesizes triacylglycerol from diacylglycerol and a fatty acyl-CoA.

Reactions and transport
1. NADH + Dihydroxyacetone phosphate + Hydrogen Ion => NAD + Glycerol 3-phosphate; catalyst: Glycerol-3-phosphate dehydrogenase [NAD(+)], cytoplasmic (GPD1)
2. Anteisopentacosanoyl-CoA + Glycerol 3-phosphate => Coenzyme A + LPA(a-25:0/0:0); catalyst: Glycerol-3-phosphate acyltransferase 1, mitochondrial (GPAM)
3. LPA(a-25:0/0:0) + Anteisotridecanoyl-CoA => Coenzyme A + PA(a-25:0/a-13:0); catalyst: 1-acyl-sn-glycerol-3-phosphate acyltransferase alpha (AGPAT1)
4. PA(a-25:0/a-13:0) + Water => DG(a-25:0/a-13:0/0:0) + Phosphate; catalyst: Phosphatidate phosphatase LPIN1 (LPIN1)
5. DG(a-25:0/a-13:0/0:0) + Decanoyl-CoA => Coenzyme A + TG(a-25:0/a-13:0/10:0); catalyst: Diacylglycerol O-acyltransferase 1 (DGAT1)

Linked pathways
Glycolysis via Dihydroxyacetone phosphate

Proteins
Glycerol-3-phosphate acyltransferase 1, mitochondrial (GPAM, Q9HCL2); Glycerol-3-phosphate dehydrogenase [NAD(+)], cytoplasmic (GPD1, P21695); 1-acyl-sn-glycerol-3-phosphate acyltransferase alpha (AGPAT1, Q99943); Diacylglycerol O-acyltransferase 1 (DGAT1, O75907); Phosphatidate phosphatase LPIN1 (LPIN1, Q14693)

Metabolites
Anteisopentacosanoyl-CoA; Anteisotridecanoyl-CoA; Coenzyme A; DG(a-25:0/a-13:0/0:0); Decanoyl-CoA; Dihydroxyacetone phosphate; Glycerol 3-phosphate; Hydrogen Ion; LPA(a-25:0/0:0); NAD; NADH; PA(a-25:0/a-13:0); Phosphate; TG(a-25:0/a-13:0/10:0); Water

References
PMID 18238778, PMID 21873652, PMID 16214399, PMID 8944226, PMID 24549054, PMID 7772607, PMID 14702039, PMID 17974005